Tryptophan metabolism in Bacillus cereus HuA2 3
Subsystem of AGORA2 Bacillus cereus HuA2 3, a genome-scale metabolic model of Bacillus cereus HuA2 3, version 2.01. It holds 18 reactions and 42 genes.

1. Acetyl Coenzyme A C-Acetyltransferase (ACACT1r), EC 2.3.1.9
   2 Acetyl-CoA <=> Acetoacetyl-CoA + CoA  (cytosol)
   Genes: IG5_RS02035 or (IG5_RS00520 or IG5_RS21815 or IG5_RS24250 or IG5_RS19135) or (WP_001044657.1 or WP_001077971.1 or WP_001206331.1 or IG5_RS00520 or WP_016091162.1 or IG5_RS19135 or IG5_RS24250 or IG5_RS21815 or WP_016091314.1)

2. anthranilate synthase (ANS), EC 4.1.3.27
   chorismate + L-glutamine => anthranilate + L-glutamate + H+ + Pyruvate  (cytosol)
   Genes: 1053202.3.2095_1.peg or 1053202.3.2096_2.peg

3. anthranilate phosphoribosyltransferase (ANPRT), EC 2.4.2.18
   anthranilate + 5-Phospho-alpha-D-ribose 1-diphosphate => Diphosphate + N-(5-Phospho-D-ribosyl)anthranilate  (cytosol)
   Genes: 1053202.3.2097_5.peg

4. phosphoribosylanthranilate isomerase (PRAI), EC 5.3.1.24
   N-(5-Phospho-D-ribosyl)anthranilate <=> 1-(2-Carboxyphenylamino)-1-deoxy-D-ribulose 5-phosphate  (cytosol)
   Genes: 1053202.3.2099_6.peg

5. indole-3-glycerol-phosphate synthase (IGPS), EC 4.1.1.48
   1-(2-Carboxyphenylamino)-1-deoxy-D-ribulose 5-phosphate + H+ => C-(3-Indolyl)-glycerol 3-phosphate + CO2 + H2O  (cytosol)
   Genes: 1053202.3.2098_9.peg

6. tryptophan synthase (indoleglycerol phosphate) (TRPS1), EC 4.2.1.20
   C-(3-Indolyl)-glycerol 3-phosphate + L-serine => Glyceraldehyde 3-phosphate + H2O + L-tryptophan  (cytosol)
   Genes: 1053202.3.2100_11.peg or 1053202.3.2101_10.peg

7. (1S,2R)-1-C-(indol-3-yl)glycerol 3-phosphate (TRPS3r), EC 4.2.1.20
   C-(3-Indolyl)-glycerol 3-phosphate <=> Glyceraldehyde 3-phosphate + Indole  (cytosol)
   Genes: (IG5_RS10480 and IG5_RS10475) or IG5_RS26430

8. tryptophan synthase (indole) (TRPS2), EC 4.2.1.122, 4.2.1.20
   Indole + L-serine => H2O + L-tryptophan  (cytosol)
   Genes: (IG5_RS10480 and IG5_RS10475) or IG5_RS26430

9. Tryptophan 2-monooxygenase (L_TRPCOO), EC 1.13.12.3
   O2 + L-tryptophan => CO2 + H2O + Indole-3-acetamide  (cytosol)
   Genes: IG5_RS14075 or IG5_RS13650

10. L-Tryptophan:Oxygen 2, 3-Oxidoreductase (Decyclizing) (TRPO2), EC 1.13.11.11, 1.13.11.52
   O2 + L-tryptophan => N-formyl-L-kynurenine  (cytosol)
   Genes: (IG5_RS17730 or WP_000661948.1) or (WP_000661948.1 or IG5_RS17730)

11. N-Formyl-L-Kynurenine Amidohydrolase (FKYNH), EC 3.5.1.9
   N-formyl-L-kynurenine + H2O => L-kynurenine + Formate + H+  (cytosol)
   Genes: IG5_RS17735

12. anthranilate synthase 2 (ANS2), EC 4.1.3.27
   chorismate + Ammonium => anthranilate + H2O + H+ + Pyruvate  (cytosol)
   Genes: (IG5_RS10455 and IG5_RS10450) or (WP_000312644.1 or IG5_RS15710)

13. 5-(2-Formylethyl)-4,6-dihydroxypicolinate: NADP+ Oxidoreductase (FEDHPNTOR)
   5-(beta-Formylethyl)-4,6-dihydroxypicolinate + H2O + NADP+ <=> 5-(beta-Carboxyethyl)-4,6-dihydroxypicolinate + 2 H+ + NADPH  (cytosol)
   Genes: WP_000414844.1 or IG5_RS16130 or WP_000039425.1 or IG5_RS23105

14. 5-(2-Formylethyl)-4,6-dihydroxypicolinate: NAD+ Oxidoreductase (FEDHPOR)
   5-(beta-Formylethyl)-4,6-dihydroxypicolinate + H2O + NAD+ <=> 5-(beta-Carboxyethyl)-4,6-dihydroxypicolinate + 2 H+ + NADH  (cytosol)
   Genes: IG5_RS23105 or WP_000414844.1 or IG5_RS16130 or WP_000039425.1

15. 3-Hydroxy-L-Kynurenine Hydrolase (HKYNH), EC 3.7.1.3
   H2O + 3-hydroxy-L-kynurenine => 3-hydroxyanthranilate + L-alanine  (cytosol)
   Genes: IG5_RS17740 or WP_000276279.1

16. Catalase (HMR_4227), EC 1.11.1.6
   2 3-hydroxyanthranilate + 4 O2 => Cinnavalininate + 2 Hydrogen peroxide + 4 H+ + 2 superoxide  (cytosol)
   Genes: WP_001003629.1 or IG5_RS19005 or IG5_RS10065 or WP_016090923.1

17. Picolinic Acid Decarboxylase (PCLAD), EC 4.1.1.45
   cis,cis-2-amino-3-(3-oxoprop-1-enyl)but-2-enedioate + H+ => 2-aminomuconate 6-semialdehyde(1-) + CO2  (cytosol)
   Genes: WP_000108808.1

18. serotonin O-methyltransferase (STNOMT)
   5-Methyltetrahydrofolate + Serotonin <=> 5-Methoxytryptamine + H+ + 5,6,7,8-Tetrahydrofolate  (cytosol)
   Genes: IG5_RS10325 or WP_000428841.1

Genes: IG5_RS02035, IG5_RS00520, IG5_RS21815, IG5_RS24250, IG5_RS19135, WP_001044657.1, WP_001077971.1, WP_001206331.1, WP_016091162.1, WP_016091314.1, 1053202.3.2097_5.peg, 1053202.3.2095_1.peg, 1053202.3.2096_2.peg, IG5_RS10455, IG5_RS10450, WP_000312644.1, IG5_RS15710, WP_000414844.1, IG5_RS16130, WP_000039425.1, IG5_RS23105, IG5_RS17735, IG5_RS17740, WP_000276279.1, WP_001003629.1, IG5_RS19005, IG5_RS10065, WP_016090923.1, 1053202.3.2098_9.peg, IG5_RS14075, IG5_RS13650, WP_000108808.1, 1053202.3.2099_6.peg, IG5_RS10325, WP_000428841.1, IG5_RS17730, WP_000661948.1, 1053202.3.2100_11.peg, 1053202.3.2101_10.peg, IG5_RS10480, IG5_RS10475, IG5_RS26430